AGORA2 Pseudomonas aeruginosa 2192: Tyrosine metabolism
Organism: Pseudomonas aeruginosa 2192
21 reactions and 53 genes.
Reactions are grouped by the subsystem they have in other AGORA2 strains.

1. 3, 4-Dihydroxyphenylethyleneglycol:NAD+ Oxidoreductase, EC 1.1.1.1
   3,4-Dihydroxymandelaldehyde + H+ + NADH <=> 3,4-Dihydroxyphenylethyleneglycol + NAD+  (cytoplasm)
   Genes: WP_003101834.1 or WP_004349780.1 or WP_004350418.1 or PA2G_RS24370 or PA2G_RS07070 or PA2G_RS05550 or PA2G_RS19330 or PA2G_RS06750 or WP_003113628.1 or PA2G_RS06180 or WP_003119102.1 or PA2G_RS00660

2. 3-Hydroxyphenylacetate,NADH:oxygen oxidoreductase (3-hydroxylating), EC 1.14.13.3
   3-Hydroxyphenylacetate + H+ + NADH + O2 => (3,4-dihydroxyphenyl)acetate + H2O + NAD+  (cytoplasm)
   Genes: PA2G_RS18160 or PA2G_RS06975

3. 3,4-dihydroxyphenylacetate 2,3-dioxygenase, EC 1.13.11.15
   (3,4-dihydroxyphenyl)acetate + O2 => 5-Carboxymethyl-2-hydroxymuconate semialdehyde + H+  (cytoplasm)
   Genes: PA2G_RS18350 or PA2G_RS18350

4. 4 carboxy 2 hydroxymuconate 6 semialdehyde dehydrogenase, EC 1.1.1.312
   5-Carboxymethyl-2-hydroxymuconate semialdehyde + H2O + NAD+ => 5-Carboxymethyl-2-hydroxymuconate + 2 H+ + NADH  (cytoplasm)
   Genes: PA2G_RS18345

5. 5 carboxymethyl 2 hydroxymuconate delta isomerase, EC 5.3.3.10
   5-Carboxymethyl-2-hydroxymuconate <=> 5-Carboxy-2-oxohept-3-enedioate  (cytoplasm)
   Genes: PA2G_RS18355

6. 5 carboxy 2 oxohept 3 enedioate decarboxylation, EC 4.1.1.68
   5-Carboxy-2-oxohept-3-enedioate + H+ => 2-Hydroxyhepta-2-4-dienedioate + CO2  (cytoplasm)
   Genes: PA2G_RS18335 or PA2G_RS18340

7. 2-hydroxyhepta-2,4-diene-1,7-dioate isomerase, EC 4.1.1.68
   2-Hydroxyhepta-2-4-dienedioate <=> 2-Oxohept-3-ene-1,7-dioate  (cytoplasm)
   Genes: PA2G_RS18335 or PA2G_RS18340 or WP_004351714.1

8. 2-oxo-hept-3-ene-1,7-dioate hydratase, EC 4.2.1.-
   2-Oxohept-3-ene-1,7-dioate + H2O => 2,4-Dihydroxyhept-2-enedioate  (cytoplasm)
   Genes: WP_003101261.1 or PA2G_RS18365

9. 2,4-dihydroxyhept-2-ene-1,7-dioic acid aldolase, EC 4.1.2.52
   2,4-Dihydroxyhept-2-enedioate => Pyruvate + Succinic semialdehyde  (cytoplasm)
   Genes: PA2G_RS18370 or WP_003113007.1

10. 4-hydroxyphenylacetate,nadh[c]:oxygen oxidoreductase (3-hydroxylating), EC 1.14.13.3
   4-hydroxyphenylacetate + H+ + NADH + O2 => (3,4-dihydroxyphenyl)acetate + H2O + NAD+  (cytoplasm)
   Genes: PA2G_RS18160 or PA2G_RS06975

11. Gentisate:oxygen 1,2-oxidoreductase (decyclizing)
   2,5-dihydroxybenzoate + O2 <=> H+ + Maleylpyruvate  (cytoplasm)
   Genes: PA2G_RS08100 or WP_004349964.1

12. 3-Maleylpyruvate cis-trans-isomerase
   Maleylpyruvate <=> 3-Fumarylpyruvate  (cytoplasm)
   Genes: WP_004351923.1

13. phenylacetate-CoA ligase (hydroxyphenylacetate), EC 6.2.1.-
   4-hydroxyphenylacetate + ATP + CoA <=> AMP + 4-Hydroxyphenylacetyl-CoA + Diphosphate  (cytoplasm)

14. indolepyruvate ferredoxin oxidoreductase (hydroxyphenylpyvurate), EC 1.2.7.8
   3-(4-hydroxyphenyl)pyruvate + CoA + Oxidized ferredoxin + H+ <=> CO2 + Reduced ferredoxin + 4-Hydroxyphenylacetyl-CoA  (cytoplasm)

15. prephenate dehydrogenase, EC 1.3.1.12
   NAD+ + Prephenate => 3-(4-hydroxyphenyl)pyruvate + CO2 + NADH  (cytoplasm)
   Genes: PA2G_RS13210

16. 4-Hydroxyphenylpyruvate:Oxygen Oxidoreductase, EC 1.13.11.27
   3-(4-hydroxyphenyl)pyruvate + O2 => CO2 + homogentisate  (cytoplasm)
   Genes: WP_004352037.1 or WP_003106569.1 or PA2G_RS31025 or PA2G_RS21280 or PA2G_RS21280 or PA2G_RS31025 or WP_004352037.1 or WP_003106569.1

17. Homogentisate:Oxygen 1, 2-Oxidoreductase (Decyclizing), EC 1.13.11.5
   homogentisate + O2 => 4-maleylacetoacetate + H+  (cytoplasm)
   Genes: WP_003100397.1 or PA2G_RS05640

18. Tyrosine Transaminase, EC 2.6.1.1, 2.6.1.5, 2.6.1.57, 2.6.1.9
   2-Oxoglutarate + L-tyrosine <=> 3-(4-hydroxyphenyl)pyruvate + L-glutamate  (cytoplasm)
   Genes: PA2G_RS31050 or PA2G_RS19350 or WP_003104588.1 or PA2G_RS06080 or PA2G_RS23860 or WP_004351735.1 or PA2G_RS03190 or WP_003136388.1 or PA2G_RS13125 or (PA2G_RS28725 and PA2G_RS13215)

19. PrephenateNADP+ oxidoreductase(decarboxylating), EC 1.3.1.13
   NADP+ + Prephenate => 3-(4-hydroxyphenyl)pyruvate + CO2 + NADPH  (cytoplasm)
   Genes: PA2G_RS13210

20. ATP:[protein]-L-tyrosine O-phosphotransferase (receptor-type)
   ATP + H+ + Protein tyrosine <=> Protein Tyrosine Phosphate + ADP  (cytoplasm)
   Genes: WP_004352048.1 or WP_004350151.1 or WP_003112961.1 or WP_003116398.1 or WP_003083920.1 or WP_003102170.1 or WP_004349692.1

21. Catechol O-Methyltransferase, EC 2.1.1.6
   S-Adenosyl-L-methionine + Tyramine => N-methyltyraminium + S-Adenosyl-L-homocysteine + H+  (cytoplasm)
   Genes: PA2G_RS11710